Carotenoid biosynthesis in an organism or community that the file does not name
Subsystem of ModelinRefCondition_acmana (SystemsBioinformatics/cbmpy), a genome-scale metabolic model of an organism or community that the file does not name. It holds 13 reactions.
The model file names no subsystems; reactions are grouped by the subsystem or pathway that their identifiers have in BiGG, VMH, KEGG or MetaCyc, so a group may be only a fragment of its pathway.

1. Geranylgeranyl-diphosphate_geranylgeranyl-diphosphate geranylgeranyltransferase, EC 2.5.1.32, 2.5.1.99
   2 Geranylgeranyl diphosphate => Diphosphate + Prephytoene diphosphate  (cytosol)

2. prephytoene diphosphate_geranylgeranyl-diphosphategeranylgeranyltransferase
   Prephytoene diphosphate => Diphosphate + Phytoene  (cytosol)

3. Phytoene dehydrogenase
   NAD+ + Phytoene => H+ + NADH + Phytofluene  (cytosol)

4. Phytofluene dehydrogenase(2)
   NADP+ + Phytofluene => H+ + NADPH + zeta-Carotene  (cytosol)

5. zeta-carotene desaturase
   H+ + O2 + NADPH + zeta-Carotene => 2 H2O + NADP+ + Neurosporene  (cytosol)

6. zeta-carotene desaturase(2)
   H+ + O2 + NADPH + Neurosporene => 2 H2O + NADP+ + Lycopene  (cytosol)

7. Lycopene cyclase, EC 5.5.1.19
   Lycopene => gamma-Carotene  (cytosol)

8. gamma carotene bcyclase, EC 5.5.1.19
   gamma-Carotene => beta-Carotene  (cytosol)

9. beta-carotene ketolase, EC 1.13.99, 1.14.99
   O2 + beta-Carotene => H2O + Echinenone  (cytosol)

10. beta-carotene hydroxylase
   H+ + O2 + NADPH + beta-Carotene => H2O + NADP+ + beta-Cryptoxanthin  (cytosol)

11. beta-carotene hydroxylase
   H+ + O2 + NADPH + beta-Cryptoxanthin => H2O + NADP+ + Zeaxanthin  (cytosol)

12. Phytofluene dehydrogenase
   NAD+ + Phytofluene => H+ + NADH + zeta-Carotene  (cytosol)

13. Phytoene dehydrogenase(2)
   NADP+ + Phytoene => H+ + NADPH + Phytofluene  (cytosol)